Pyrimidine metabolism in Kitasatospora setae (strain ATCC 33774 / DSM 43861 / JCM 3304 / KCC A-0304 / NBRC 14216 / KM-6054)
Subsystem of Path2Models BMID000000141454, a genome-scale metabolic model of Kitasatospora setae (strain ATCC 33774 / DSM 43861 / JCM 3304 / KCC A-0304 / NBRC 14216 / KM-6054). It holds 74 reactions and 89 genes.
The model assigns no subsystems; reactions are grouped by the KEGG pathway of their KEGG reaction, so a group may be only a fragment of its pathway. Arrows are two-way because the pipeline did not curate directions.

- UDP + ADP ⇌ ATP + UMP(2-) in the intracellular. ATP:UMP phosphotransferase (EC 2.7.4.14, 2.7.4.22, 2.7.4.25, 2.7.4.4), encoded by KSE_52590 or KSE_57570 or MetaCyc_GJFD_5264_MONOMER or MetaCyc_GJFD_5772_MONOMER.
- uracil + 5-phosphoribosyl diphosphate ⇌ diphosphate(3-) + UMP(2-) in the intracellular. UMP:diphosphate phospho-alpha-D-ribosyltransferase (EC 2.4.2.9), encoded by KSE_13940 or KSE_37230 or MetaCyc_GJFD_1371_MONOMER or MetaCyc_GJFD_3719_MONOMER.
- orotate + 5-phosphoribosyl diphosphate ⇌ diphosphate(3-) + orotidine 5'-phosphate(3-) in the intracellular. Orotidine-5'-phosphate:diphosphate phospho-alpha-D-ribosyl-transferase (EC 2.4.2.10), encoded by KSE_38380 or MetaCyc_GJFD_3835_MONOMER.
- H(+) + orotidine 5'-phosphate(3-) ⇌ CO(2) + UMP(2-) in the intracellular. orotidine-5'-phosphate carboxy-lyase (UMP-forming) (EC 4.1.1.23), encoded by KSE_13880 or MetaCyc_GJFD_1365_MONOMER.
- H(+) + ADP + UMP(2-) ⇌ uridine + ATP in the intracellular. ATP:uridine 5'-phosphotransferase (EC 2.7.1.48), encoded by KSE_19100 or KSE_30110.
- 2 H(+) + UDP + UMP(2-) ⇌ UTP (3-) + uridine in the intracellular. UTP:uridine 5'-phosphotransferase (EC 2.7.1.48), encoded by KSE_19100 or KSE_30110.
- H(+) + uridine + GTP ⇌ H(+) + GDP(2-) + UMP(2-) in the intracellular. GTP:uridine 5'-phosphotransferase (EC 2.7.1.48), encoded by KSE_19100 or KSE_30110.
- H(+) + cytidine + GTP ⇌ H(+) + GDP(2-) + CMP in the intracellular. GTP:cytidine 5'-phosphotransferase (EC 2.7.1.-, 2.7.1.48), encoded by KSE_19100 or KSE_30110.
- 2 H(+) + UMP(2-) + IDP ⇌ uridine + ITP(3-) in the intracellular. ITP:uridine 5'-phosphotransferase (EC 2.7.1.48), encoded by KSE_19100 or KSE_30110.
- 2 H(+) + CMP + IDP ⇌ cytidine + ITP(3-) in the intracellular. ITP:cytidine 5'-phosphotransferase (EC 2.7.1.48), encoded by KSE_19100 or KSE_30110.
- H(+) + CMP + ADP ⇌ ATP + cytidine in the intracellular. ATP:cytidine 5'-phosphotransferase (EC 2.7.1.-, 2.7.1.48, 2.7.1.76), encoded by KSE_19100 or KSE_30110.
- 2 H(+) + UDP + CMP ⇌ UTP (3-) + cytidine in the intracellular. UTP:cytidine 5'-phosphotransferase (EC 2.7.1.48), encoded by KSE_19100 or KSE_30110.
- H(+) + CMP + dADP ⇌ dATP + cytidine in the intracellular. dATP:cytidine 5'-phosphotransferase (EC 2.7.1.48), encoded by KSE_19100 or KSE_30110.
- 2 H(+) + CMP + dGDP ⇌ cytidine + dGTP(3-) in the intracellular. dGTP:cytidine 5'-phosphotransferase (EC 2.7.1.48), encoded by KSE_19100 or KSE_30110.
- 2 H(+) + dTDP + CMP ⇌ cytidine + dTTP(3-) in the intracellular. dTTP:cytidine 5'-phosphotransferase (EC 2.7.1.48), encoded by KSE_19100 or KSE_30110.
- 2 H(+) + CMP + dCDP ⇌ cytidine + dCTP(3-) in the intracellular. dCTP:cytidine 5'-phosphotransferase (EC 2.7.1.48), encoded by KSE_19100 or KSE_30110.
- 2 H(+) + CMP + dUDP ⇌ cytidine + dUTP(3-) in the intracellular. dUTP:cytidine 5'-phosphotransferase (EC 2.7.1.48), encoded by KSE_19100 or KSE_30110.
- H2O + CMP ⇌ cytidine + phosphate in the intracellular. Cytidine-5'-monophosphate phosphohydrolase (EC 3.1.3.1, 3.1.3.2, 3.1.3.5), encoded by KSE_43570 or KSE_74800.
- H(+) + H2O + cytidine ⇌ NH4(+) + uridine in the intracellular. Cytidine aminohydrolase (EC 3.5.4.5), encoded by KSE_02560 or KSE_30280 or MetaCyc_GJFD_3026_MONOMER.
- H(+) + H2O + CTP(3-) ⇌ UTP (3-) + NH4(+) in the intracellular. CTP aminohydrolase (EC 3.5.4.13), encoded by KSE_05640 or KSE_05650 or KSE_32700 or KSE_38080.
- 2 H(+) + CTP(3-) + ADP + phosphate ⇌ UTP (3-) + NH4(+) + ATP in the intracellular. UTP:ammonia ligase (ADP-forming) (EC 6.3.4.2), encoded by KSE_57430.
- H(+) + H2O + dCTP(3-) ⇌ NH4(+) + dUTP(3-) in the intracellular. dCTP aminohydrolase (EC 3.5.4.13, 3.5.4.14), encoded by KSE_05640 or KSE_05650 or KSE_32700 or KSE_38080 or MetaCyc_GJFD_553_MONOMER or MetaCyc_GJFD_3270_MONOMER or MetaCyc_GJFD_3806_MONOMER.
- 2 H(+) + dUDP + UMP(2-) ⇌ uridine + dUTP(3-) in the intracellular. dUTP:uridine 5'-phosphotransferase (EC 2.7.1.48), encoded by KSE_19100 or KSE_30110.
- H2O + dUTP(3-) ⇌ H(+) + diphosphate(3-) + dUMP in the intracellular. dUTP nucleotidohydrolase (EC 3.6.1.19, 3.6.1.23), encoded by KSE_54390 or KSE_28150 or KSE_46710 or MetaCyc_GJFD_5449_MONOMER.
- H(+) + (6R)-5,10-methylenetetrahydrofolate + dUMP + NADPH ⇌ dTMP + NADP(+) + (6S)-5,6,7,8-tetrahydrofolate in the intracellular. 5,10-methylenetetrahydrofolate,NADPH:dUMP C-methyltransferase (EC 2.1.1.148), encoded by KSE_53330 or MetaCyc_GJFD_5340_MONOMER.
- (6R)-5,10-methylenetetrahydrofolate + dUMP ⇌ dTMP + dihydrofolate(2-) in the intracellular. 5,10-Methylenetetrahydrofolate:dUMP C-methyltransferase (EC 2.1.1.45), encoded by KSE_32360.
- dTDP + ADP ⇌ dTMP + ATP in the intracellular. ATP:dTMP phosphotransferase (EC 2.7.4.12, 2.7.4.9), encoded by KSE_00660t or KSE_35780 or KSE_76080t or MetaCyc_GJFD_3575_MONOMER.
- H2O + dTMP ⇌ thymidine + phosphate in the intracellular. Thymidylate 5'-phosphohydrolase (EC 3.1.3.35, 3.1.3.5), encoded by KSE_43570 or KSE_74800.
- H(+) + dTMP + ADP ⇌ ATP + thymidine in the intracellular. ATP:thymidine 5'-phosphotransferase (EC 2.7.1.21), encoded by KSE_54240 or MetaCyc_GJFD_5434_MONOMER.
- thymidine + phosphate ⇌ thymine + 2-deoxy-alpha-D-ribose 1-phosphate(2-) in the intracellular. thymidine:phosphate deoxy-alpha-D-ribosyltransferase (EC 2.4.2.2, 2.4.2.4), encoded by KSE_30270 or MetaCyc_GJFD_3025_MONOMER.
- 2'-deoxyuridine + phosphate ⇌ uracil + 2-deoxy-alpha-D-ribose 1-phosphate(2-) in the intracellular. deoxyuridine:orthophosphate 2-deoxy-D-ribosyltransferase (EC 2.4.2.1, 2.4.2.2, 2.4.2.23, 2.4.2.4), encoded by KSE_29910 or KSE_30270 or MetaCyc_GJFD_3025_MONOMER.
- uridine + phosphate ⇌ uracil + alpha-D-ribose 1-phosphate(2-) in the intracellular. Uridine:phosphate alpha-D-ribosyltransferase (EC 2.4.2.2, 2.4.2.3), no gene assigned.
- H(+) + H2O + cytosine ⇌ NH4(+) + uracil in the intracellular. Cytosine aminohydrolase (EC 3.5.4.1), encoded by MetaCyc_GJFD_6169_MONOMER.
- H(+) + H2O + 2'-deoxycytidine ⇌ NH4(+) + 2'-deoxyuridine in the intracellular. Deoxycytidine aminohydrolase (EC 3.5.4.14, 3.5.4.5), encoded by KSE_02560 or KSE_30280.
- H(+) + dUMP + ADP ⇌ ATP + 2'-deoxyuridine in the intracellular. ATP:deoxyuridine 5'-phosphotransferase (EC 2.7.1.21, 2.7.1.76), encoded by KSE_54240 or MetaCyc_GJFD_5434_MONOMER.
- H(+) + thioredoxin disulfide + NADPH ⇌ thioredoxin + NADP(+) in the intracellular. NADPH:oxidized-thioredoxin oxidoreductase (EC 1.6.4.5, 1.8.1.9), encoded by KSE_39080 or MetaCyc_GJFD_3907_MONOMER.
- H(+) + 3-oxopropanoate + NADPH ⇌ NADP(+) + 3-hydroxypropanoate in the intracellular. 3-hydroxypropionate:NADP+ oxidoreductase (EC 1.1.1.-, 1.1.1.298), encoded by KSE_47850.
- thioredoxin + UDP ⇌ thioredoxin disulfide + H2O + dUDP in the intracellular. 2'-Deoxyuridine 5'-diphosphate:oxidized-thioredoxin 2'-oxidoreductase (EC 1.17.4.1), encoded by KSE_49270 or KSE_49280 or KSE_53870 or MetaCyc_GJFD_4928_MONOMER or MetaCyc_GJFD_4929_MONOMER.
- H(+) + ATP + dUDP ⇌ dUTP(3-) + ADP in the intracellular. ATP:dUDP phosphotransferase (EC 2.7.4.6), encoded by KSE_26170 or KSE_41990 or MetaCyc_GJFD_2601_MONOMER or MetaCyc_GJFD_4196_MONOMER.
- dUDP + ADP ⇌ dUMP + ATP in the intracellular. ATP:dUMP phosphotransferase (EC 2.7.4.14, 2.7.4.22, 2.7.4.25, 2.7.4.4, 2.7.4.9, 2.7.4.-), encoded by KSE_00660t or KSE_35780 or KSE_76080t.
- thioredoxin + CDP ⇌ thioredoxin disulfide + H2O + dCDP in the intracellular. 2'-Deoxycytidine diphosphate:oxidized-thioredoxin 2'-oxidoreductase (EC 1.17.4.1), encoded by KSE_49270 or KSE_49280 or KSE_53870 or MetaCyc_GJFD_4928_MONOMER or MetaCyc_GJFD_4929_MONOMER.
- 2 H(+) + dCDP + UMP(2-) ⇌ uridine + dCTP(3-) in the intracellular. dCTP:uridine 5'-phosphotransferase (EC 2.7.1.48), encoded by KSE_19100 or KSE_30110.
- H(+) + ATP + dCDP ⇌ dCTP(3-) + ADP in the intracellular. ATP:dCDP phosphotransferase (EC 2.7.4.6), encoded by KSE_26170 or KSE_41990 or MetaCyc_GJFD_2601_MONOMER or MetaCyc_GJFD_4196_MONOMER.
- diphosphate(3-) + DNA ⇌ dCTP(3-) + DNA in the intracellular. Deoxycytidine triphosphate:DNA deoxynucleotidyltransferase (DNA-directed) (EC 2.7.7.7), encoded by KSE_14590 or KSE_20040 or KSE_20250 or KSE_20850 or KSE_25840 or KSE_26580 or KSE_33650 or KSE_35770 or KSE_36680 or KSE_39200 or KSE_54500 or KSE_56970 or KSE_59330.
- diphosphate(3-) + DNA ⇌ dTTP(3-) + DNA in the intracellular. deoxythymidine triphosphate:DNA deoxynucleotidyltransferase (DNA-directed) (EC 2.7.7.7), encoded by KSE_14590 or KSE_20040 or KSE_20250 or KSE_20850 or KSE_25840 or KSE_26580 or KSE_33650 or KSE_35770 or KSE_36680 or KSE_39200 or KSE_54500 or KSE_56970 or KSE_59330.
- 2 H(+) + dTDP + UMP(2-) ⇌ uridine + dTTP(3-) in the intracellular. dTTP:uridine 5'-phosphotransferase (EC 2.7.1.48), encoded by KSE_19100 or KSE_30110.
- H(+) + dTDP + ATP ⇌ dTTP(3-) + ADP in the intracellular. ATP:dTDP phosphotransferase (EC 2.7.4.6), encoded by KSE_26170 or KSE_41990 or MetaCyc_GJFD_2601_MONOMER or MetaCyc_GJFD_4196_MONOMER.
- H(+) + dADP + UMP(2-) ⇌ dATP + uridine in the intracellular. dATP:uridine 5'-phosphotransferase (EC 2.7.1.48), encoded by KSE_19100 or KSE_30110.
- 2 H(+) + dGDP + UMP(2-) ⇌ uridine + dGTP(3-) in the intracellular. dGTP:uridine 5'-phosphotransferase (EC 2.7.1.48), encoded by KSE_19100 or KSE_30110.
- H2O + UMP(2-) ⇌ uridine + phosphate in the intracellular. Uridine 5'-monophosphate phosphohydrolase (EC 3.1.3.1, 3.1.3.2, 3.1.3.25, 3.1.3.31, 3.1.3.5, 3.1.4.16), encoded by KSE_43570 or KSE_74800.
- dCDP + ADP ⇌ dCMP(2-) + ATP in the intracellular. ATP:dCMP phosphotransferase (EC 2.7.4.14, 2.7.4.25, 2.7.4.-), encoded by KSE_57570 or MetaCyc_GJFD_5772_MONOMER.
- H2O + dCMP(2-) ⇌ 2'-deoxycytidine + phosphate in the intracellular. 2'-Deoxycytidine 5'-monophosphate phosphohydrolase (EC 3.1.3.-, 3.1.3.5), encoded by KSE_43570 or KSE_74800.
- H2O + dCDP ⇌ H(+) + dCMP(2-) + phosphate in the intracellular. dCDP nucleotidohydrolase (EC 3.6.1.12, 3.6.1.15, 3.6.1.19, 3.6.1.6, 3.6.1.9), encoded by KSE_57570.
- diphosphate(3-) + A 3'-phosphopolynucleotide ⇌ UTP (3-) + A 3'-phosphopolynucleotide in the intracellular. UTP:RNA uridylyltransferase (EC 2.7.7.48, 2.7.7.52, 2.7.7.6), encoded by KSE_13850 or KSE_31340 or KSE_31990 or KSE_32000.
- UDP + A 3'-phosphopolynucleotide ⇌ A 3'-phosphopolynucleotide + phosphate in the intracellular. polyribonucleotide:phosphate uridylyltransferase (EC 2.7.7.8), encoded by KSE_53290.
- A 3'-phosphopolynucleotide + CTP(3-) ⇌ diphosphate(3-) + A 3'-phosphopolynucleotide in the intracellular. CTP:RNA cytidylyltransferase (DNA-directed) (EC 2.7.7.48, 2.7.7.6), encoded by KSE_13850 or KSE_31340 or KSE_31990 or KSE_32000.
- CDP + A 3'-phosphopolynucleotide ⇌ A 3'-phosphopolynucleotide + phosphate in the intracellular. polyribonucleotide:phosphate cytidylyltransferase (EC 2.7.7.8), encoded by KSE_53290.
- H(+) + diphosphate(3-) + UMP(2-) ⇌ UTP (3-) + H2O in the intracellular. Uridine triphosphate pyrophosphohydrolase (EC 3.1.3.31, 3.1.4.1, 3.6.1.19, 3.6.1.23, 3.6.1.8, 3.6.1.9), encoded by KSE_28150 or KSE_46710.
- H(+) + UDP + ATP ⇌ UTP (3-) + ADP in the intracellular. ATP:UDP phosphotransferase (EC 2.7.4.6), encoded by KSE_26170 or KSE_41990 or MetaCyc_GJFD_2601_MONOMER or MetaCyc_GJFD_4196_MONOMER.
- 2 H(+) + CTP(3-) + ADP + L-glutamate + phosphate ⇌ UTP (3-) + H2O + ATP + L-glutamine zwitterion in the intracellular. UTP:L-glutamine amido-ligase (ADP-forming) (EC 6.3.4.2), encoded by KSE_57430 or MetaCyc_GJFD_1301_MONOMER or MetaCyc_GJFD_5758_MONOMER.
- H2O + 2 ATP + L-glutamine zwitterion + bicarbonate ⇌ 2 H(+) + carbamoyl phosphate(2-) + 2 ADP + L-glutamate + phosphate in the intracellular. hydrogen-carbonate:L-glutamine amido-ligase (ADP-forming, carbamate-phosphorylating) (EC 6.3.5.5), encoded by KSE_08120 or KSE_13900 or KSE_13910 or MetaCyc_GJFD_1367_MONOMER or MetaCyc_GJFD_1368_MONOMER.
- H(+) + N-carbamoyl-L-aspartate(2-) + phosphate ⇌ carbamoyl phosphate(2-) + L-aspartate(1-) in the intracellular. carbamoyl-phosphate:L-aspartate carbamoyltransferase (EC 2.1.3.2), encoded by KSE_40620 or MetaCyc_GJFD_4058_MONOMER.
- H(+) + H(+) + UDP + phosphate ⇌ UTP (3-) + H2O in the intracellular. UTP phosphohydrolase (EC 3.1.3.31, 3.1.3.8, 3.6.1.15, 3.6.1.28, 3.6.1.3, 3.6.1.39, 3.6.1.5, 3.6.1.6, 3.6.1.9, 3.6.3.44, 3.6.4.1, 3.6.4.12, 3.6.4.13, 3.6.4.2, 3.6.4.8, 3.6.4.9), encoded by MetaCyc_GJFD_2808_MONOMER.
- UDP + H2O ⇌ H(+) + UMP(2-) + phosphate in the intracellular. UDP phosphohydrolase (EC 3.1.3.31, 3.6.1.15, 3.6.1.22, 3.6.1.42, 3.6.1.5, 3.6.1.6, 3.6.1.9, 3.6.4.9), no gene assigned.
- orotate + succinate(2-) ⇌ (S)-dihydroorotate + fumarate(2-) in the intracellular. (S)-dihydroorotate:fumarate oxidoreductase (EC 1.3.98.1), encoded by KSE_13890 or MetaCyc_GJFD_1366_MONOMER.
- H2O + (S)-dihydroorotate ⇌ H(+) + N-carbamoyl-L-aspartate(2-) in the intracellular. (S)-dihydroorotate amidohydrolase (EC 3.5.2.3), encoded by KSE_13930 or MetaCyc_GJFD_1370_MONOMER.
- orotate + a quinol ⇌ a quinone + (S)-dihydroorotate in the intracellular. (S)-dihydroorotate:quinone oxidoreductase (EC 1.3.5.2), encoded by KSE_13890.
- H(+) + NADH(2-) + orotate ⇌ (S)-dihydroorotate + NAD(+) in the intracellular. (S)-dihydroorotate:NAD+ oxidoreductase (EC 1.3.1.14, 1.3.3.2, 1.3.99.11), encoded by KSE_13890 or MetaCyc_GJFD_1366_MONOMER.
- H2O + 2',3'-cyclic UMP ⇌ H(+) + 3'-UMP in the intracellular. 2',3'-Cyclic UMP 3'-nucleotidohydrolase (EC 3.1.4.16), encoded by KSE_20370.
- H2O + 2',3'-cyclic CMP ⇌ H(+) + 3'-CMP in the intracellular. 2',3'-Cyclic CMP 3'-nucleotidohydrolase (EC 3.1.4.16), encoded by KSE_20370.
- H(+) + CDP + ATP ⇌ CTP(3-) + ADP in the intracellular. ATP:CDP phosphotransferase (EC 2.7.4.3, 2.7.4.6), encoded by KSE_26170 or KSE_41990 or MetaCyc_GJFD_2601_MONOMER or MetaCyc_GJFD_4196_MONOMER.
- H2O + CTP(3-) ⇌ H(+) + CDP + phosphate in the intracellular. CTP phosphohydrolase (EC 3.1.3.2, 3.1.3.8, 3.1.4.16, 3.1.4.37, 3.6.1.15, 3.6.1.28, 3.6.1.3, 3.6.1.5, 3.6.1.6, 3.6.1.9, 3.6.3.44, 3.6.4.1, 3.6.4.12, 3.6.4.13, 3.6.4.2, 3.6.4.8, 3.6.4.9), no gene assigned.
- CDP + ADP ⇌ ATP + CMP in the intracellular. ATP:CMP phosphotransferase (EC 2.7.4.14, 2.7.4.25, 2.7.4.3), encoded by KSE_57570 or MetaCyc_GJFD_5772_MONOMER.
- H2O + CDP ⇌ H(+) + CMP + phosphate in the intracellular. CDP phosphohydrolase (EC 3.1.3.2, 3.1.3.31, 3.1.4.16, 3.1.4.37, 3.6.1.15, 3.6.1.5, 3.6.1.6, 3.6.1.9, 3.6.4.9), no gene assigned.